One subsystem of iYALi4_balanced (jdtibochab/sensitivityAnalysis), a genome-scale metabolic model of Yarrowia lipolytica CLIB122: 44 reactions and 28 genes.

reaction | equation | compartment | EC | gene rule | PMID
CDP-diacylglycerol synthase | CTP + H+ + Phosphatidate ⇌ CDPdiacylglycerol + Diphosphate | rm | - | YALI0E14443g | -
phosphatidylinositol synthase | CDPdiacylglycerol + Myo-Inositol → H+ + CMP + 1-phosphatidyl-1D-myo-inositol_ActiveX VT | rm | - | YALI0F20328g | -
PS synthase | CDPdiacylglycerol + L-Serine → H+ + CMP + phosphatidyl-L-serine | rm | - | YALI0D08514g | -
CDP-diacylglycerol synthase | CTP + H+ + Phosphatidate ⇌ CDPdiacylglycerol + Diphosphate | mitochondrial membrane | - | YALI0E14443g | -
cardiolipin synthase | H+ + CDPdiacylglycerol + Phosphatidylglycerol → CMP + Cardiolipin | mitochondrial membrane | - | YALI0F23837g | -
CL phospholipase | H2O + Cardiolipin → H+ + monolysocardiolipin + fatty acid | mitochondrial membrane | - | YALI0D17842g | -
MLCL:PC acyltransferase | Phosphatidylcholine + monolysocardiolipin ⇌ 1 Acyl sn glycerol 3 phosphocholine yeast specific C2420H4922N100O700P100 + Cardiolipin | mitochondrial membrane | - | YALI0C14036g | -
lysophosphatidylcholine acyltransferase | 1 Acyl sn glycerol 3 phosphocholine yeast specific C2420H4922N100O700P100 + Acyl-CoA → Phosphatidylcholine + CoA | mitochondrial membrane | - | - | -
lysoPC acyltransferase, mitochondrial membrane | 1 Acyl sn glycerol 3 phosphocholine yeast specific C2420H4922N100O700P100 + Acyl-CoA → Phosphatidylcholine + CoA | mitochondrial membrane | - | - | -
phosphatidylglycerolphosphate synthase | CDPdiacylglycerol + Glycerol 3-phosphate → H+ + CMP + Phosphatidylglycerophosphate | mitochondrial membrane | - | YALI0E14102g | -
PGP phosphatase | H2O + Phosphatidylglycerophosphate → Phosphate + Phosphatidylglycerol | mitochondrial membrane | - | YALI0A14157g | -
PG phospholipase C | H2O + Phosphatidylglycerol → 2 H+ + Glycerol 3-phosphate + diglyceride_ActiveX VT | mitochondrial membrane | - | YALI0F08217g | -
ethanolamine kinase | ATP + Ethanolamine → H+ + ADP + Ethanolamine phosphate | cytosol | - | YALI0E16907g | -
phosphoethanolamine cytidyltransferase | H+ + CTP + Ethanolamine phosphate → Diphosphate + CDPethanolamine | cytosol | - | YALI0C06303g | -
glycerol-3-phosphate dehydrogenase (NAD) | H+ + NADH + Dihydroxyacetone phosphate → NAD+ + Glycerol 3-phosphate | cytosol | - | YALI0B02948g | -
glycerol-3-phosphate/dihydroxyacetone phosphate acyltransferase | Acyl-CoA + Dihydroxyacetone phosphate → CoA + acylglycerone phosphate | rm | - | YALI0C00209g | -
glycerol-3-phosphate/dihydroxyacetone phosphate acyltransferase | Acyl-CoA + Dihydroxyacetone phosphate → acylglycerone phosphate + CoA | lp | - | YALI0C00209g | -
acyldihydroxyacetonephosphate reductase | acylglycerone phosphate + H+ + NADPH ⇌ 1 Acyl sn glycerol 3 phosphate C1920H3622O700P100 + NADP+ | lp | - | - | -
glycerol-3-phosphate/dihydroxyacetone phosphate acyltransferase | Acyl-CoA + Glycerol 3-phosphate → CoA + 1 Acyl sn glycerol 3 phosphate C1920H3622O700P100 | rm | - | YALI0C00209g | - Closed in the default model.
glycerophosphodiester phosphodiesterase (glycerophosphocholine) | H2O + Sn-Glycero-3-phosphocholine → H+ + Choline + Glycerol 3-phosphate | cytosol | - | YALI0E32791g | -
choline kinase | ATP + Choline → H+ + ADP + Choline phosphate | cytosol | - | YALI0E16907g | -
choline phosphate cytididyltransferase | H+ + Choline phosphate + CTP → Diphosphate + CDPcholine | cytosol | - | YALI0D18271g | -
phosphatidylserine decarboxylase | H+ + phosphatidyl-L-serine → CO2 + Phosphatidylethanolamine | mitochondrial membrane | - | YALI0D21604g | -
phosphatidylserine decarboxylase | H+ + phosphatidyl-L-serine → CO2 + Phosphatidylethanolamine | gm | - | YALI0D03480g | -
phosphatidylserine decarboxylase | H+ + phosphatidyl-L-serine → CO2 + Phosphatidylethanolamine | vm | - | YALI0D03480g | -
choline/ethanolaminephosphotransferase | CDPethanolamine + diglyceride_ActiveX VT → CMP + Phosphatidylethanolamine | rm | - | YALI0C10989g | - Closed in the default model.
PE diacylglycerol acyltransferase | H+ + Phosphatidylethanolamine + diglyceride_ActiveX VT ⇌ Triglyceride + Acyl-glycerophosphoethanolamine | rm | - | YALI0E16797g | -
phosphatidylethanolamine methyltransferase | S-Adenosyl-L-methionine + Phosphatidylethanolamine → H+ + S-Adenosyl-L-homocysteine + phosphatidyl-N-methylethanolamine_ActiveX VT | rm | - | YALI0E06061g | -
phospholipid methyltransferase | S-Adenosyl-L-methionine + phosphatidyl-N-methylethanolamine_ActiveX VT → H+ + S-Adenosyl-L-homocysteine + Phosphatidyl N dimethylethanolamine | rm | - | YALI0E12441g | -
phospholipid methyltransferase | S-Adenosyl-L-methionine + Phosphatidyl N dimethylethanolamine → H+ + S-Adenosyl-L-homocysteine + Phosphatidylcholine | rm | - | YALI0E12441g | -
PC phospholipase B | H2O + Phosphatidylcholine → H+ + 1 Acyl sn glycerol 3 phosphocholine yeast specific C2420H4922N100O700P100 + fatty acid | rm | - | YALI0B11044g | -
LPC phospholipase B | H2O + 1 Acyl sn glycerol 3 phosphocholine yeast specific C2420H4922N100O700P100 → H+ + Sn-Glycero-3-phosphocholine + fatty acid | rm | - | YALI0B11044g | -
cholinephosphotransferase | CDPcholine + diglyceride_ActiveX VT → CMP + Phosphatidylcholine | rm | - | YALI0C10989g | - Closed in the default model.
PC phospholipase B | H2O + Phosphatidylcholine → H+ + 1 Acyl sn glycerol 3 phosphocholine yeast specific C2420H4922N100O700P100 + fatty acid | en | - | YALI0E16060g or YALI0D08206g or YALI0B01771g or YALI0E22462g | -
LPC phospholipase B | H2O + 1 Acyl sn glycerol 3 phosphocholine yeast specific C2420H4922N100O700P100 → H+ + Sn-Glycero-3-phosphocholine + fatty acid | en | - | YALI0E16060g or YALI0D08206g or YALI0B01771g or YALI0E22462g | -
PE phospholipase B | H2O + Phosphatidylethanolamine → H+ + fatty acid + Acyl-glycerophosphoethanolamine | en | - | YALI0E16060g or YALI0D08206g or YALI0B01771g or YALI0E22462g | -
LPE phospholipase B | H2O + Acyl-glycerophosphoethanolamine → H+ + fatty acid + Sn-Glycero-3-phosphoethanolamine | en | - | YALI0E16060g or YALI0D08206g or YALI0B01771g or YALI0E22462g | -
PS phospholipase B | H2O + phosphatidyl-L-serine → H+ + fatty acid + 1-acylglycerophosphoserine | en | - | YALI0E16060g or YALI0D08206g or YALI0B01771g or YALI0E22462g | -
LPS phospholipase B | H2O + 1-acylglycerophosphoserine → H+ + fatty acid + Glycerophosphoserine | en | - | YALI0E16060g or YALI0D08206g or YALI0B01771g or YALI0E22462g | -
LPI phospholipase B | H2O + 1-acylglycerophosphoinositol → H+ + Sn-Glycero-3-phospho-1-inositol + fatty acid | en | - | YALI0E16060g or YALI0D08206g or YALI0B01771g or YALI0E22462g | -
PC phospholipase D | H2O + Phosphatidylcholine → H+ + Choline + Phosphatidate | en | - | YALI0E18898g | -
phospholipase D | H2O + Phosphatidylcholine → H+ + Choline + Phosphatidate | en | - | YALI0E18898g | -
glycerol-3-phosphate dehydrogenase (fad) | FAD + Glycerol 3-phosphate → Dihydroxyacetone phosphate + FADH2 | mitochondrion | - | YALI0B13970g | -
glycerol-3-phosphate dehydrogenase (NAD) | H+ + NADH + Dihydroxyacetone phosphate → NAD+ + Glycerol 3-phosphate | mitochondrion | - | YALI0B02948g | -

Genes: YALI0E14443g, YALI0E16907g, YALI0D18271g, YALI0B13970g, YALI0B02948g, YALI0C00209g, YALI0E32791g, YALI0D21604g, YALI0D03480g, YALI0C06303g, YALI0F23837g, YALI0A14157g, YALI0D17842g, YALI0C14036g, YALI0C10989g, YALI0E16797g, YALI0B11044g, YALI0E16060g, YALI0D08206g, YALI0B01771g, YALI0E22462g, YALI0F08217g, YALI0E18898g, YALI0E06061g, YALI0E14102g, YALI0F20328g, YALI0D08514g, YALI0E12441g

Subsystem: Glycerophospholipid metabolism